D-alanine metabolism in Homo sapiens
Subsystem of 121114_Recon2betaRecon (opencobra/cobratoolbox), a genome-scale metabolic model of Homo sapiens. It holds 3 reactions and 3 genes.

- D-alanine [cytosol] => D-alanine [peroxisome]. D-Alanine transport to perixosome, no gene assigned.
- O2 + H2O + D-alanine => Hydrogen peroxide + pyruvate + Ammonium in the peroxisome. D-Alanine Oxidase (x) (EC 1.4.3.3), encoded by DAO. PMID 9153402.
- H+ [cytosol] + pyruvate [cytosol] <=> H+ [peroxisome] + pyruvate [peroxisome]. pyruvate peroxisomal transport via proton symport, encoded by (SLC16A1) or (SLC16A7). PMID 12705896, 12739169, 9786900.